Lactobacillus rhamnosus DSM 14870 (Tjmoutinho/Lactobacillus), a genome-scale metabolic model of Lacticaseibacillus rhamnosus: subsystems with one or two reactions
The model file names no subsystems; reactions are grouped by the subsystem or pathway that their identifiers have in BiGG, VMH, KEGG or MetaCyc, so a group may be only a fragment of its pathway.

1. trans-2-Methyl-5-isopropylhexa-2,5-dienal dehydrogenase, EC 1.2.1.-
   H2O + NAD + trans-2-Methyl-5-isopropylhexa-2,5-dienal <=> NADH + 2 H+ + trans-2-Methyl-5-isopropylhexa-2,5-dienoic acid  (cytosol)
   Genes: 1380361_._3_._peg_._1836
2. cis-2-Methyl-5-isopropylhexa-2,5-dienal dehydrogenase, EC 1.2.1.-
   H2O + NAD + cis-2-Methyl-5-isopropylhexa-2,5-dienal <=> NADH + 2 H+ + cis-2-Methyl-5-isopropylhexa-2,5-dienoic acid  (cytosol)
   Genes: 1380361_._3_._peg_._1836
Subsystem: Limonene and pinene degradation

1. S-ribosylhomocysteine lyase, EC 4.4.1.21
   S-Ribosylhomocysteine => Homocysteine + 4-5-dihydroxy-2-3-pentanedione  (cytosol)
   Genes: 1380361_._3_._peg_._2506
Subsystem: S-adenosyl-L-methionine cycle I

1. Guanosine aminohydrolase, EC 3.5.4.15
   H2O + H+ + Guanosine <=> NH3 + Xanthosine  (cytosol)
   Genes: 1380361_._3_._peg_._166
Subsystem: superpathway of purines degradation in plants

1. sn-glycerol 3-phosphate:ubiquinone-8 oxidoreductase, EC 1.1.5.3, 1.1.99.5
   Glycerol-3-phosphate + Ubiquinone-8 => Glycerone-phosphate + Ubiquinol-8  (cytosol)
   Genes: 1380361_._3_._peg_._2403
2. anaerobic glycerol-3-phosphate dehydrogenase, EC 1.1.5.3, 1.1.99.5
   Glycerol-3-phosphate + 2-Demethylmenaquinone 8 => Glycerone-phosphate + 2-Demethylmenaquinol 8  (cytosol)
   Genes: 1380361_._3_._peg_._2403
Subsystem: glycerol-3-phosphate to cytochrome bo oxidase electron transfer

1. diphosphate phosphohydrolase, EC 3.6.1.1
   H2O + PPi => 2 Phosphate + H+  (cytosol)
   Genes: 1380361_._3_._peg_._153
Subsystem: (aminomethyl)phosphonate degradation

1. N-Acetyl-beta-alanine amidohydrolase, EC 3.5.1.21
   H2O + N-Acetyl-beta-alanine <=> Acetate + beta-Alanine  (cytosol)
   Genes: 1380361_._3_._peg_._2131 or 1380361_._3_._peg_._592
2. beta-alanyl-CoA ammonia-lyase (acryloyl-CoA-forming), EC 4.3.1.6
   beta-Alanyl-CoA <=> NH3 + Acrylyl-CoA  (cytosol)
   Genes: 1380361_._3_._peg_._1598
Subsystem: beta-Alanine metabolism

1. CTP:ethanolamine-phosphate cytidylyltransferase, EC 2.7.7.14
   CTP + Ciliatine <=> PPi + H+ + CMPciliatine  (cytosol)
   Genes: 1380361_._3_._peg_._465
Subsystem: Phosphonate and phosphinate metabolism

1. N-(D-1-carboxyethyl)-beta-alanine:NAD+ oxidoreductase (beta-alanine-forming), EC 1.5.1.26
   H2O + NAD + beta-Alanopine <=> NADH + Pyruvate + H+ + beta-Alanine  (cytosol)
   Genes: 1380361_._3_._peg_._123
Subsystem: pyruvate fermentation to opines

1. Acetyl-CoA:acetyl-CoA C-acetyltransferase, EC 2.3.1.9
   2 Acetyl-CoA <=> CoA + Acetoacetyl-CoA  (cytosol)
   Genes: 1380361_._3_._peg_._571 or 1380361_._3_._peg_._571
2. primary_alcohol:NAD+ oxidoreductase, EC 1.1.1.1, 1.1.1.71
   NAD + 1-Alcohol <=> NADH + H+ + RCHO  (cytosol)
   Genes: 1380361_._3_._peg_._1462 or 1380361_._3_._peg_._2513
Subsystem: Fatty Acid Degradation

1. rxn07312, EC 2.1.1.41
   S-Adenosyl-L-methionine + Cycloartenol <=> S-Adenosyl-homocysteine + H+ + 24-Methylenecycloartanol  (cytosol)
   Genes: 1380361_._3_._peg_._122
2. S-Adenosyl-L-methionine:zymosterol C-methyltransferase, EC 2.1.1.41
   S-Adenosyl-L-methionine + Zymosterol <=> S-Adenosyl-homocysteine + H+ + Fecosterol  (cytosol)
   Genes: 1380361_._3_._peg_._122
Subsystem: Steroid biosynthesis

1. sucrose:sucrose 1'-beta-D-fructosyltransferase, EC 2.4.1.99
   2 Sucrose <=> D-Glucose + 1F-beta-D-Fructosylsucrose  (cytosol)
   Genes: 1380361_._3_._peg_._1542 or 1380361_._3_._peg_._590
Subsystem: fructan biosynthesis

1. glycerol transport in/out via diffusion reversible
   Glycerol [cytosol] <=> Glycerol [extracellular]
   Genes: 1380361_._3_._peg_._2402 or 1380361_._3_._peg_._2540
Subsystem: glycerol degradation I

1. ATP:3'-dephospho-CoA 5-triphosphoribosyltransferase, EC 2.4.2.52, 2.7.8.25
   ATP + Dephospho-CoA <=> Adenine + 2'-(5''-triphosphoribosyl)-3'-dephospho-CoA  (cytosol)
   Genes: 1380361_._3_._peg_._2882
Subsystem: citrate lyase activation

1. rxn03762, EC 2.5.1.66
   L-Arginine + Glyceraldehyde3-phosphate <=> Phosphate + H+ + L-N2-(2-Carboxyethyl)arginine  (cytosol)
   Genes: 1380361_._3_._peg_._1308
Subsystem: Clavulanic acid biosynthesis

1. Acylamide aminohydrolase, EC 3.5.1.4
   H2O + Benzamide => NH3 + Benzoate  (cytosol)
   Genes: 1380361_._3_._peg_._1690
Subsystem: Aminobenzoate degradation

1. acetyl-CoA:acetoacetyl-CoA C-acetyltransferase (thioester-hydrolysing, carboxymethyl-forming), EC 2.3.3.10, 4.1.3.5
   H2O + Acetyl-CoA + Acetoacetyl-CoA => CoA + H+ + HMG-CoA  (cytosol)
   Genes: 1380361_._3_._peg_._569
Subsystem: Synthesis and degradation of ketone bodies

1. Glutathione: 15-HPETE oxidoreductase, EC 1.11.1.9
   2 GSH + 15(S)-HPETE <=> H2O + Oxidized glutathione + 15(S)-HETE  (cytosol)
   Genes: 1380361_._3_._peg_._2594
2. Glutathione: 5-HPETE oxidoreductase, EC 1.11.1.9
   2 GSH + 5(S)-HPETE <=> H2O + Oxidized glutathione + 5-HETE  (cytosol)
   Genes: 1380361_._3_._peg_._2594
Subsystem: Arachidonic acid metabolism

1. rxn07261, EC 2.7.8.1
   CMP + 2 H+ + Plasmenylethanolamine <=> CDPethanolamine + 1-Alkenyl-2-acylglycerol  (cytosol)
   Genes: 1380361_._3_._peg_._8
2. CDPethanolamine:1-alkyl-2-acylglycerol ethanolaminephosphotransferase, EC 2.7.8.1
   CDPethanolamine + 1-Alkyl-2-acylglycerol <=> CMP + 2 H+ + 1-Alkyl-2-acylglycerophosphoethanolamine  (cytosol)
   Genes: 1380361_._3_._peg_._8
Subsystem: Ether lipid metabolism

1. ATP:lipoate adenylyltransferase, EC 2.7.7.63
   ATP + Lipoate <=> PPi + Lipoyl-AMP  (cytosol)
   Genes: 1380361_._3_._peg_._207
Subsystem: Lipoic acid metabolism

1. UDP galactose:undecaprenyl-phosphate galactose phosphotransferase, EC 2.7.8.6
   UDP-galactose + Undecaprenylphosphate <=> UMP + alpha-D-Galactosyl-diphosphoundecaprenol  (cytosol)
   Genes: 1380361_._3_._peg_._744
Subsystem: succinoglycan biosynthesis

1. selenophosphate:L-seryl-tRNASec selenium transferase, EC 2.9.1.1
   H+ + Selenophosphate + L-Seryl-tRNA(Sec) <=> Phosphate + L-Selenocysteinyl-tRNA(Sec)  (cytosol)
   Genes: 1380361_._3_._peg_._2683 or 1380361_._3_._peg_._472
Subsystem: Selenocompound metabolism

1. rxn03921, EC 1.2.1.-
   H2O + NAD + 1-Hydroxy-2-naphthaldehyde <=> NADH + 2 H+ + 1-Hydroxy-2-naphthoate  (cytosol)
   Genes: 1380361_._3_._peg_._1836
2. 2-formylbenzoate:NAD+ oxidoreductase, EC 1.2.1.78
   H2O + NAD + o-Formylbenzoic acid <=> NADH + 2 H+ + Phthalate  (cytosol)
   Genes: 1380361_._3_._peg_._1836
Subsystem: Polycyclic aromatic hydrocarbon degradation

1. 6-Amino-2-oxohexanoate cyclation
   2-Oxo-6-aminocaproate => H2O + H+ + delta1-Piperideine-2-carboxylate  (cytosol)
2. N2-(D-1-carboxylethyl)-L-lysine:NADP+ oxidoreductase (L-lysine-forming), EC 1.5.1.16
   H2O + NADP + Lysopine <=> NADPH + Pyruvate + L-Lysine + H+  (cytosol)
   Genes: 1380361_._3_._peg_._593
Subsystem: Lysine degradation

1. S-Adenosyl-L-methionine:5,7,4'-trihydroxyflavone 4'-O-methyltransferase, EC 2.1.1.75
   S-Adenosyl-L-methionine + Apigenin <=> S-Adenosyl-homocysteine + H+ + Acacetin  (cytosol)
   Genes: 1380361_._3_._peg_._861
Subsystem: Flavone and flavonol biosynthesis

1. Farnesyl diphosphate:Isopentenyl diphosphate farnesyl cistransferase, EC 2.5.1.-
   Isopentenyldiphosphate + Farnesyldiphosphate => PPi + H+ + trans,trans,cis-Geranylgeranyl diphosphate  (cytosol)
   Genes: 1380361_._3_._peg_._351
Subsystem: rubber biosynthesis

1. nitrite:NADP+ oxidoreductase, EC 1.7.1.2, 1.7.1.3
   H2O + NADP + Nitrite <=> NADPH + H+ + Nitrate  (cytosol)
   Genes: 1380361_._3_._peg_._2612
Subsystem: Nitrogen metabolism

1. dimethylallyl-diphosphate:leachianone-G 2''-dimethylallyltransferase, EC 2.5.1.71
   DMAPP + Leachianone G <=> PPi + H+ + Sophoraflavanone G  (cytosol)
   Genes: 1380361_._3_._peg_._429
Subsystem: sophoraflavanone G biosynthesis

1. Phosphoenolpyruvate:glycerone phosphotransferase, EC 2.7.1.121
   Phosphoenolpyruvate + Glycerone <=> Pyruvate + Glycerone-phosphate  (cytosol)
   Genes: 1380361_._3_._peg_._2290 or 1380361_._3_._peg_._2290 or 1380361_._3_._peg_._2291 or 1380361_._3_._peg_._2292
Subsystem: glycerol degradation V

1. rxn11040, EC 1.1.1.343, 1.1.1.44
   NAD + 6-Phospho-D-gluconate <=> NADH + CO2 + D-Ribulose5-phosphate  (cytosol)
   Genes: 1380361_._3_._peg_._2075 or 1380361_._3_._peg_._455
Subsystem: heterolactic fermentation

1. F(1)-ATPase, EC 3.6.3.14, 7.1.2.2
   ADP [cytosol] + Phosphate [cytosol] + 4 H+ [extracellular] <=> H2O [cytosol] + ATP [cytosol] + 3 H+ [cytosol]
   Genes: 1380361_._3_._peg_._2887 and 1380361_._3_._peg_._2888 and 1380361_._3_._peg_._2889 and 1380361_._3_._peg_._2891 and 1380361_._3_._peg_._2892
Subsystem: ATP biosynthesis

1. alanine racemase, EC 5.1.1.1
   L-Alanine <=> D-Alanine  (cytosol)
   Genes: 1380361_._3_._peg_._1299 or 1380361_._3_._peg_._2059
2. D-AlanineD-Alanine ligase (ADP-forming), EC 6.3.2.4
   ATP + 2 D-Alanine => ADP + Phosphate + H+ + Ala-Ala  (cytosol)
Subsystem: D-Alanine metabolism

1. CTP:3-deoxy-D-manno-octulosonate cytidylyltransferase, EC 2.7.7.38
   CTP + KDO => PPi + H+ + CMP-KDO  (cytosol)
   Genes: 1380361_._3_._peg_._350
Subsystem: Lipopolysaccharide biosynthesis

1. D-lactate dehydrogenase, EC 1.1.-.-, 1.1.2.4, 1.1.5.-
   D-Lactate + Ubiquinone-8 => Pyruvate + Ubiquinol-8  (cytosol)
   Genes: 1380361_._3_._peg_._1880 or 1380361_._3_._peg_._914
Subsystem: superpathway of methylglyoxal degradation

1. dihydronicotinamide adenine dinucleotide-coenzyme Q reductase, EC 1.6.5.2, 1.6.5.3, 1.6.5.9
   NADH + H+ + Ubiquinone-8 => NAD + Ubiquinol-8  (cytosol)
   Genes: 1380361_._3_._peg_._1312
Subsystem: aerobic respiration I (cytochrome c)

1. 2'-hydroxybiphenyl-2-sulfinate sulfohydrolase, EC 3.13.1.3
   H2O + 2'-Hydroxybiphenyl-2-sulfinate <=> Sulfite + 2-Biphenylol  (cytosol)
   Genes: 1380361_._3_._peg_._1465 or 1380361_._3_._peg_._2221
Subsystem: dibenzothiophene desulfurization

1. 3-Ketolactose galactohydrolase, EC 3.2.1.23
   H2O + 3-Ketolactose <=> beta-D-Glucose + 3-Keto-beta-D-galactose  (cytosol)
   Genes: 1380361_._3_._peg_._2132
Subsystem: lactose degradation II

1. violaxanthin-neoxanthin isomerase (epoxide-opening), EC 5.3.99.9
   Violaxanthin <=> Neoxanthin  (cytosol)
   Genes: 1380361_._3_._peg_._1095 or 1380361_._3_._peg_._891
2. violaxanthin-neoxanthin isomerase (epoxide-opening), EC 5.3.99.9
   9'-cis-Neoxanthin <=> 9-cis-Violaxanthin  (cytosol)
   Genes: 1380361_._3_._peg_._1095 or 1380361_._3_._peg_._891
Subsystem: Carotenoid biosynthesis

1. (Z)-phenylacetaldehyde-oxime hydro-lyase, EC 4.99.1.7
   (Z)-Phenylacetaldehyde oxime <=> H2O + Benzyl cyanide  (cytosol)
   Genes: 1380361_._3_._peg_._1299
Subsystem: Cyanoamino acid metabolism

1. geranylgeranyl-diphosphate:isopentenyl-diphosphate transtransferase, EC 2.5.1.81
   Isopentenyldiphosphate + Geranylgeranyl diphosphate => PPi + H+ + pendp  (cytosol)
   Genes: (1380361_._3_._peg_._1056 or 1380361_._3_._peg_._924) or 1380361_._3_._peg_._1055
Subsystem: ophiobolin F biosynthesis

1. Trichloroethanol:NAD+ oxidoreductase, EC 1.1.1.1
   NADH + H+ + Chloral hydrate <=> H2O + NAD + Trichloroethanol  (cytosol)
   Genes: 1380361_._3_._peg_._1462 or 1380361_._3_._peg_._2513
Subsystem: Metabolism of xenobiotics by cytochrome P450

1. CMP-N-acetylneuraminate:alpha-N-acetylneuraminyl-2,3-beta-D-galactoside alpha-2,8-N-acetylneuraminyltransferase, EC 2.4.99.8
   CMP-N-acetylneuraminate + GM3 <=> CMP + H+ + GD3  (cytosol)
   Genes: 1380361_._3_._peg_._409
2. D-Galactosyl-N-acetyl-D-galactosaminyl-(N-acetylneuraminyl)-D- galactosyl-D-glucosylceramide galactohydrolase, EC 3.2.1.23
   H2O + GM1 <=> Galactose + GM2  (cytosol)
   Genes: 1380361_._3_._peg_._2132
Subsystem: Glycosphingolipid biosynthesis - ganglio series

1. 4-Carboxymuconolactone carboxy-lyase, EC 4.1.1.44
   H+ + 4-Carboxymuconolactone => CO2 + 3-oxoadipate-enol-lactone  (cytosol)
   Genes: 1380361_._3_._peg_._2937 or 1380361_._3_._peg_._2938
2. 4-hydroxybenzoate,NADH:oxygen oxidoreductase (1-hydroxylating, decarboxylating), EC 1.14.13.64
   H2O + NAD + CO2 + Quinol => NADH + O2 + 2 H+ + 4-Hydroxybenzoate  (cytosol)
Subsystem: Benzoate degradation

1. acyl-coenzyme A ligase, EC 6.2.1.3
   ATP + CoA + ocdca => PPi + AMP + H+ + strcoa  (cytosol)
   Genes: 1380361_._3_._peg_._1206
2. acyl-coenzyme A ligase, EC 6.2.1.3
   ATP + CoA + Myristic acid => PPi + AMP + H+ + Myristoyl-CoA  (cytosol)
   Genes: 1380361_._3_._peg_._1206
Subsystem: long-chain fatty acid activation

1. rxn02604, EC 3.2.1.119
   Mandelonitrile + Vicianose <=> H2O + (R)-Vicianin  (cytosol)
   Genes: 1380361_._3_._peg_._1470 or 1380361_._3_._peg_._2236
Subsystem: vicianin bioactivation

1. rxn04658, EC 1.2.1.-
   NADPH + H+ + N2-Acetyl-L-aminoadipyl-delta-phosphate => NADP + Phosphate + N2-Acetyl-L-aminoadipate semialdehyde  (cytosol)
   Genes: 1380361_._3_._peg_._1836
Subsystem: L-lysine biosynthesis V

1. 2-Oxoglutarate dehydrogenase complex, EC 1.2.1.M9, 1.2.4.2, 1.8.1.4
   NAD + CoA + 2-Oxoglutarate <=> NADH + CO2 + Succinyl-CoA  (cytosol)
   Genes: 1380361_._3_._peg_._2307
Subsystem: superpathway of cytosolic glycolysis (plants), pyruvate dehydrogenase and TCA cycle

1. 5-fluorouridine monophosphate:diphosphate phospho-alpha-D-ribosyl-transferase, EC 2.4.2.10
   PRPP + 5-FU <=> PPi + 5-Fluorouridine monophosphate  (cytosol)
   Genes: 1380361_._3_._peg_._541
2. 5'-deoxy-5-fluorocytidine aminohydrolase, EC 3.5.4.5
   H2O + H+ + 5'-Deoxy-5-fluorocytidine <=> NH3 + Doxifluridine  (cytosol)
   Genes: 1380361_._3_._peg_._412
Subsystem: Drug metabolism - other enzymes

1. AMID5, EC 3.5.1.4
   H2O + Acrylamide => NH3 + Acrylate  (cytosol)
   Genes: 1380361_._3_._peg_._1690
Subsystem: Styrene degradation

1. methyloxaloacetate carboxy-lyase (2-oxobutanoate-forming), EC 4.1.1.3
   CO2 + 2-Oxobutyrate <=> H+ + Methyloxaloacetate  (cytosol)
   Genes: 1380361_._3_._peg_._226
2. (3S)-citramalyl-CoA hydro-lyase (itaconyl-CoA-forming), EC 4.2.1.56
   L-Citramalyl-CoA <=> H2O + Itaconyl-CoA  (cytosol)
   Genes: 1380361_._3_._peg_._1435
Subsystem: C5-Branched dibasic acid metabolism

1. 4-Hydroxyphenylpyruvate:oxygen oxidoreductase (decarboxylating), EC 1.2.3.13
   O2 + 2 p-hydroxyphenylpyruvate <=> 2 CO2 + 2 4-Hydroxyphenylacetate  (cytosol)
   Genes: 1380361_._3_._peg_._568 or 1380361_._3_._peg_._898
2. 3,4-Dihydroxyphenylethyleneglycol:NAD+ oxidoreductase, EC 1.1.1.1
   NAD + 3,4-Dihydroxyphenylethyleneglycol <=> NADH + H+ + 3,4-Dihydroxymandelaldehyde  (cytosol)
   Genes: 1380361_._3_._peg_._1462 or 1380361_._3_._peg_._2513
Subsystem: Tyrosine metabolism

1. ATP:Sedoheptulose 7-phosphate 1-phosphotransferase, EC 2.7.1.11
   ATP + Sedoheptulose7-phosphate <=> ADP + H+ + Sedoheptulose 1,7-bisphosphate  (cytosol)
   Genes: 1380361_._3_._peg_._99 or 1380361_._3_._peg_._2929
Subsystem: sedoheptulose bisphosphate bypass

1. D-glucose-6-phosphate:NADP+ 1-oxidoreductase, EC 1.1.1.363, 1.1.1.49
   NADP + D-glucose-6-phosphate <=> NADPH + H+ + 6-phospho-D-glucono-1-5-lactone  (cytosol)
   Genes: 1380361_._3_._peg_._2515
Subsystem: pentose phosphate pathway (oxidative branch) I

1. S-adenosyl-L-methionine:S-adenosyl-L-methionine 3-amino-3-carboxypropyltransferase, EC 2.5.1.43
   3 S-Adenosyl-L-methionine <=> 4 H+ + 3 5-Methylthioadenosine + Nicotianamine  (cytosol)
   Genes: 1380361_._3_._peg_._2340
Subsystem: 2'-deoxymugineic acid phytosiderophore biosynthesis

1. D-Arabinonate hydro-lyase, EC 4.2.1.5
   D-Arabinonate <=> H2O + 2-Dehydro-3-deoxy-D-xylonate  (cytosol)
   Genes: 1380361_._3_._peg_._2287
Subsystem: superpathway of pentose and pentitol degradation

1. 1,4-dihydroxy-2-naphthoate octaprenyltransferase, EC 2.5.1.74
   1-4-Dihydroxy-2-naphthoate + Farnesylfarnesylgeraniol => CO2 + PPi + 2-Demethylmenaquinol 8  (cytosol)
2. S-adenosylmethione:2-demthylmenaquinole methyltransferase (menaquinone 8), EC 2.1.1.163
   S-Adenosyl-L-methionine + 2-Demethylmenaquinol 8 => S-Adenosyl-homocysteine + H+ + Menaquinol 8  (cytosol)
Subsystem: superpathway of chorismate metabolism

1. (S)-3-methyl-2-oxopentanoate:NAD+ 2-oxidoreductase (CoA-methylbutanoylating), EC 1.2.1.-, 1.2.1.25
   NAD + CoA + 3MOP => NADH + CO2 + 2-Methylbutyryl-CoA  (cytosol)
Subsystem: L-isoleucine degradation I

1. UDP-N-acetyl-D-glucosamine:undecaprenyl-phosphate N-acetyl-D-glucosamine phosphotransferase, EC 2.7.8.33
   UDP-N-acetylglucosamine + Undecaprenylphosphate => UMP + Undecaprenyl diphospho N-acetyl-glucosamine  (cytosol)
Subsystem: enterobacterial common antigen biosynthesis

1. S-adenosyl-L-methionine:N,N-dimethylglycine N-methyltransferase, EC 2.1.1.-, 2.1.1.157, 2.1.1.161
   S-Adenosyl-homocysteine + H+ + BET => S-Adenosyl-L-methionine + Dimethylglycine  (cytosol)
2. S-adenosyl-L-methionine:sarcosine N-methyltransferase, EC 2.1.1.-, 2.1.1.156, 2.1.1.157
   S-Adenosyl-homocysteine + H+ + Dimethylglycine => S-Adenosyl-L-methionine + Sarcosine  (cytosol)
Subsystem: glycine betaine biosynthesis IV (from glycine)

1. UDP-N-acetyl-D-mannosamine:N-acetyl-beta-D-glucosaminyldiphosphoundecaprenol beta-1,4-N-acetylmannosaminyltransferase, EC 2.4.1.187
   UDP-N-acetyl-D-mannosamine + Undecaprenyl diphospho N-acetyl-glucosamine => UDP + N-Acetyl-beta-D-mannosaminyl-1,4-N-acetyl-D- glucosaminyldiphosphoundecaprenol  (cytosol)
Subsystem: poly(ribitol phosphate) wall teichoic acid biosynthesis I (B. subtilis)

1. 4-methyl-2-oxopentanoate:NAD+ oxidoreductase (CoA-mehtylpropanoylating), EC 1.2.1.25
   NAD + CoA + 4MOP => NADH + CO2 + Isovaleryl-CoA  (cytosol)
Subsystem: L-leucine degradation I